Pathway: Biosynthesis of various other secondary metabolites - Streptomyces sp. Go-475
KEGG pathway stpg00997
Organism: Streptomyces sp. Go-475 (Prokaryotes > Bacteria > Actinomycetota > Streptomyces)
Projected from a reference pathway through KEGG orthologs, so not all of it need apply to this organism.
Only part of this genome's gene assignments is listed here.
Class: Metabolism > Biosynthesis of other secondary metabolites

Reactions
  Dimethylallyl diphosphate + Isopentenyl diphosphate <=> Diphosphate + Geranyl diphosphate (R01658, EC 2.5.1.1). Catalysed by geranylgeranyl diphosphate synthase, type I: C1703_34405.
  Geranyl diphosphate + Isopentenyl diphosphate <=> Diphosphate + trans,trans-Farnesyl diphosphate (R02003, EC 2.5.1.10). Catalysed by geranylgeranyl diphosphate synthase, type I: C1703_34405.
  trans,trans-Farnesyl diphosphate + Isopentenyl diphosphate <=> Diphosphate + Geranylgeranyl diphosphate (R02061, EC 2.5.1.29). Catalysed by geranylgeranyl diphosphate synthase, type I: C1703_34405.
